Metabolic pathways - Fusarium musae (part 4 of 11)
KEGG pathway fmu01100
Organism: Fusarium musae (Eukaryotes > Fungi > Ascomycetes > Sordariomycetes)
Genes are placed on KEGG's reference pathway by orthology. The organism may not use every step.

Glycine cleavage system (module M00621, complete in this genome):
4) From the substrate of step 2: Glycine + Tetrahydrofolate <=> Ammonia + 5,10-Methylenetetrahydrofolate. Glycine + Tetrahydrofolate + NAD+ <=> 5,10-Methylenetetrahydrofolate + Ammonia + CO2 + NADH + H+ (R01221, EC 1.4.1.27). Catalysed by glycine cleavage system P protein (glycine dehydrogenase): J7337_008680; dihydrolipoyl dehydrogenase: LPD1, J7337_009699; glycine cleavage system T protein (aminomethyltransferase): J7337_000744; glycine cleavage system H protein: J7337_008681, J7337_009285.

Galactose degradation, Leloir pathway, galactose => alpha-D-glucose-1P (module M00632, complete in this genome):
1) D-Galactose <=> alpha-D-Galactose (R10619, EC 5.1.3.3). Catalysed by aldose 1-epimerase: J7337_006727, J7337_010296.
2) alpha-D-Galactose <=> alpha-D-Galactose 1-phosphate. ATP + alpha-D-Galactose <=> ADP + alpha-D-Galactose 1-phosphate (R01092, EC 2.7.1.6). Catalysed by galactokinase: J7337_011541.
3) alpha-D-Galactose 1-phosphate + UDP-glucose <=> UDP-alpha-D-galactose + D-Glucose 1-phosphate. UDP-glucose + alpha-D-Galactose 1-phosphate <=> D-Glucose 1-phosphate + UDP-alpha-D-galactose (R00955, EC 2.7.7.12). Catalysed by UDPglucose--hexose-1-phosphate uridylyltransferase: GAL7 (J7337_009479).
4) UDP-alpha-D-galactose <=> UDP-glucose. UDP-glucose <=> UDP-alpha-D-galactose (R00291, EC 5.1.3.2). Catalysed by UDP-glucose 4-epimerase: J7337_002115, J7337_009453.

Assimilatory nitrate reduction, nitrate => ammonia (module M00531, complete in this genome):
1) Nitrate <=> Nitrite. Nitrite + NAD+ + H2O <=> Nitrate + NADH + H+ (R00794, EC 1.7.1.1, 1.7.1.2). Catalysed by nitrate reductase (NAD(P)H): J7337_007215, J7337_010693. Alternatively: Nitrite + NADP+ + H2O <=> Nitrate + NADPH + H+ (R00796, EC 1.7.1.2, 1.7.1.3). Catalysed by nitrate reductase (NAD(P)H): J7337_007215, J7337_010693.
2) Nitrite <=> Ammonia. Ammonia + 3 NAD+ + 2 H2O <=> Nitrite + 3 NADH + 3 H+ (R00787, EC 1.7.1.4). Catalysed by nitrite reductase (NAD(P)H): J7337_008414. Alternatively: Ammonia + 3 NADP+ + 2 H2O <=> Nitrite + 3 NADPH + 3 H+ (R00789, EC 1.7.1.4). Catalysed by nitrite reductase (NAD(P)H): J7337_008414.

Leucine biosynthesis, 2-oxoisovalerate => 2-oxoisocaproate (module M00432, complete in this genome):
1) 3-Methyl-2-oxobutanoic acid + Acetyl-CoA <=> alpha-Isopropylmalate. alpha-Isopropylmalate + CoA <=> Acetyl-CoA + 3-Methyl-2-oxobutanoic acid + H2O (R01213, EC 2.3.3.13). Catalysed by 2-isopropylmalate synthase: J7337_002288.
2) alpha-Isopropylmalate => (2R,3S)-3-Isopropylmalate. alpha-Isopropylmalate <=> 2-Isopropylmaleate + H2O (R03968, EC 4.2.1.33). Catalysed by 3-isopropylmalate dehydratase: J7337_004148. Then: (2R,3S)-3-Isopropylmalate <=> 2-Isopropylmaleate + H2O (R04001, EC 4.2.1.33). Catalysed by 3-isopropylmalate dehydratase: J7337_004148.
3) (2R,3S)-3-Isopropylmalate <=> 4-Methyl-2-oxopentanoate. (2R,3S)-3-Isopropylmalate + NAD+ <=> (2S)-2-Isopropyl-3-oxosuccinate + NADH + H+ (R04426, EC 1.1.1.85). Catalysed by 3-isopropylmalate dehydrogenase: LEU2_1 (J7337_001966), LEU2_2 (J7337_006264), LEU1 (J7337_006783). Then: 4-Methyl-2-oxopentanoate + CO2 <=> (2S)-2-Isopropyl-3-oxosuccinate (R01652). Non-enzymatic.

Fatty acid biosynthesis, initiation (module M00082, complete in this genome):
1) Acetyl-CoA <=> Malonyl-CoA. ATP + Acetyl-CoA + HCO3- <=> ADP + Orthophosphate + Malonyl-CoA (R00742, EC 6.4.1.2). Catalysed by acetyl-CoA carboxylase / biotin carboxylase 1: CUT6 (J7337_002222).
2) Malonyl-CoA <=> Malonyl-[acyl-carrier protein]. Malonyl-CoA + Acyl-carrier protein <=> CoA + Malonyl-[acyl-carrier protein] (R01626, EC 2.3.1.39, 2.3.1.86). Catalysed by [acyl-carrier-protein] S-malonyltransferase: J7337_005595; fatty acid synthase subunit beta, fungi type: J7337_004245.
3) From the substrate of step 1: Acetyl-CoA <=> Acetyl-[acyl-carrier protein]. Acetyl-CoA + Acyl-carrier protein <=> CoA + Acetyl-[acyl-carrier protein] (R01624, EC 2.3.1.86). Catalysed by fatty acid synthase subunit beta, fungi type: J7337_004245.
4) Acetyl-[acyl-carrier protein] + Malonyl-[acyl-carrier protein] <=> Acetoacetyl-[acp]. Reaction R04355 (J7337_004244, J7337_002411), as in step 1 of module M00083.

Triacylglycerol biosynthesis (module M00089, complete in this genome):
1) sn-Glycerol 3-phosphate <=> 1-Acyl-sn-glycerol 3-phosphate. sn-Glycerol 3-phosphate + Acyl-CoA <=> 1-Acyl-sn-glycerol 3-phosphate + CoA (R00851, EC 2.3.1.15). Catalysed by glycerol-3-phosphate O-acyltransferase / dihydroxyacetone phosphate acyltransferase: J7337_008243.
2) 1-Acyl-sn-glycerol 3-phosphate <=> Phosphatidate. Phosphatidate + CoA <=> 1-Acyl-sn-glycerol 3-phosphate + Acyl-CoA (R02241, EC 2.3.1.51). Catalysed by lysophosphatidate acyltransferase: J7337_002303; lysophospholipid acyltransferase: J7337_005239; TAG lipase / steryl ester hydrolase / phospholipase A2 / LPA acyltransferase: J7337_003259; 1-acylglycerol-3-phosphate O-acyltransferase: J7337_010482.
3) Phosphatidate <=> 1,2-Diacyl-sn-glycerol. Phosphatidate + H2O <=> 1,2-Diacyl-sn-glycerol + Orthophosphate (R02239, EC 3.1.3.4). Catalysed by phosphatidate phosphatase LPIN: J7337_001356.
4) 1,2-Diacyl-sn-glycerol <=> Triacylglycerol. Triacylglycerol + CoA <=> 1,2-Diacyl-sn-glycerol + Acyl-CoA (R02251, EC 2.3.1.20). Catalysed by diacylglycerol O-acyltransferase 1: J7337_002354.

UDP-GlcNAc biosynthesis, eukaryotes, Fru-6P => UDP-GlcNAc (module M00892, complete in this genome):
1) D-Fructose 6-phosphate <=> D-Glucosamine 6-phosphate. L-Glutamine + D-Fructose 6-phosphate <=> L-Glutamate + D-Glucosamine 6-phosphate (R00768, EC 2.6.1.16). Catalysed by glutamine---fructose-6-phosphate transaminase (isomerizing): GFA1 (J7337_000694).
2) D-Glucosamine 6-phosphate <=> N-Acetyl-D-glucosamine 6-phosphate. Acetyl-CoA + D-Glucosamine 6-phosphate <=> CoA + N-Acetyl-D-glucosamine 6-phosphate (R02058, EC 2.3.1.4). Catalysed by glucosamine-phosphate N-acetyltransferase: J7337_007306, J7337_008892.
3) N-Acetyl-D-glucosamine 6-phosphate <=> N-Acetyl-alpha-D-glucosamine 1-phosphate (R08193, EC 5.4.2.3). Catalysed by phosphoacetylglucosamine mutase: J7337_000760.
4) N-Acetyl-alpha-D-glucosamine 1-phosphate <=> UDP-N-acetyl-alpha-D-glucosamine. UTP + N-Acetyl-alpha-D-glucosamine 1-phosphate <=> Diphosphate + UDP-N-acetyl-alpha-D-glucosamine (R00416, EC 2.7.7.23). Catalysed by UDP-N-acetylglucosamine/UDP-N-acetylgalactosamine diphosphorylase: J7337_001352.

Neurosporaxanthin biosynthesis, fungi, lycopene => neurosporaxanthin (module M01042, complete in this genome):
1) Lycopene <=> 3,4-Dehydrolycopene. Lycopene + Reduced acceptor + Oxygen <=> 3,4-Dehydrolycopene + Acceptor + H2O (R07518, EC 1.3.99.30). Catalysed by phytoene desaturase (3,4-didehydrolycopene-forming): J7337_013306.
2) 3,4-Dehydrolycopene <=> Torulene (R10508, EC 5.5.1.19). Catalysed by 15-cis-phytoene synthase / lycopene beta-cyclase: J7337_013307.
3) Torulene <=> 4'-Apo-beta,psi-caroten-4'-al. Torulene + Oxygen <=> 4'-Apo-beta,psi-caroten-4'-al + 3-Methyl-2-butenal (R09782, EC 1.13.11.59). Catalysed by torulene dioxygenase: J7337_005153.
4) 4'-Apo-beta,psi-caroten-4'-al <=> Neurosporaxanthin. 4'-Apo-beta,psi-caroten-4'-al + NAD+ + H2O <=> Neurosporaxanthin + NADH + H+ (R09783, EC 1.2.1.82). Catalysed by beta-apo-4'-carotenal oxygenase: J7337_005591.

Serine biosynthesis, glycerate-3P => serine (module M00020, complete in this genome):
1) 3-Phospho-D-glycerate <=> 3-Phosphonooxypyruvate. 3-Phospho-D-glycerate + NAD+ <=> 3-Phosphonooxypyruvate + NADH + H+ (R01513, EC 1.1.1.95). Catalysed by D-3-phosphoglycerate dehydrogenase / 2-oxoglutarate reductase: SER33 (J7337_003156), J7337_004038.
2) 3-Phosphonooxypyruvate <=> O-Phospho-L-serine. O-Phospho-L-serine + 2-Oxoglutarate <=> 3-Phosphonooxypyruvate + L-Glutamate (R04173, EC 2.6.1.52). Catalysed by phosphoserine aminotransferase: J7337_006915.
3) O-Phospho-L-serine <=> L-Serine. O-Phospho-L-serine + H2O <=> L-Serine + Orthophosphate (R00582, EC 3.1.3.3). Catalysed by phosphoserine phosphatase: J7337_008547.

Phenylalanine biosynthesis, chorismate => phenylpyruvate => phenylalanine (module M00024, complete in this genome):
1) Chorismate <=> Prephenate (R01715, EC 5.4.99.5). Catalysed by chorismate mutase: ARO7 (J7337_004159).
2) Prephenate <=> Phenylpyruvate. Prephenate <=> Phenylpyruvate + H2O + CO2 (R01373, EC 4.2.1.51). Catalysed by prephenate dehydratase: J7337_009666.
3) Phenylpyruvate <=> L-Phenylalanine. L-Phenylalanine + 2-Oxoglutarate <=> Phenylpyruvate + L-Glutamate (R00694, EC 2.6.1.1, 2.6.1.5, 2.6.1.57, 2.6.1.9). Catalysed by histidinol-phosphate aminotransferase: J7337_004205; aromatic amino acid aminotransferase I / 2-aminoadipate transaminase: J7337_000607, J7337_003508; aspartate aminotransferase, cytoplasmic: J7337_004440, J7337_007713; aspartate aminotransferase, mitochondrial: GOT2.

C10-C20 isoprenoid biosynthesis, non-plant eukaryotes (module M00367, complete in this genome):
1) Dimethylallyl diphosphate + Isopentenyl diphosphate <=> Geranyl diphosphate. Dimethylallyl diphosphate + Isopentenyl diphosphate <=> Diphosphate + Geranyl diphosphate (R01658, EC 2.5.1.1). Catalysed by farnesyl diphosphate synthase: J7337_002549; geranylgeranyl diphosphate synthase, type III: GGS2 (J7337_005029), J7337_005732.
2) Geranyl diphosphate + Isopentenyl diphosphate <=> trans,trans-Farnesyl diphosphate. Geranyl diphosphate + Isopentenyl diphosphate <=> Diphosphate + trans,trans-Farnesyl diphosphate (R02003, EC 2.5.1.10). Catalysed by farnesyl diphosphate synthase: J7337_002549; geranylgeranyl diphosphate synthase, type III: GGS2, J7337_005732.
3) trans,trans-Farnesyl diphosphate + Isopentenyl diphosphate <=> Geranylgeranyl diphosphate. trans,trans-Farnesyl diphosphate + Isopentenyl diphosphate <=> Diphosphate + Geranylgeranyl diphosphate (R02061, EC 2.5.1.29). Catalysed by geranylgeranyl diphosphate synthase, type III: GGS2, J7337_005732.

Proline biosynthesis, glutamate => proline (module M00015, complete in this genome):
1) L-Glutamate <=> L-Glutamyl 5-phosphate. ATP + L-Glutamate <=> ADP + L-Glutamyl 5-phosphate (R00239, EC 2.7.2.11). Catalysed by glutamate 5-kinase: J7337_002729.
2) L-Glutamyl 5-phosphate <=> L-Glutamate 5-semialdehyde. L-Glutamate 5-semialdehyde + Orthophosphate + NADP+ <=> L-Glutamyl 5-phosphate + NADPH + H+ (R03313, EC 1.2.1.41). Catalysed by glutamate-5-semialdehyde dehydrogenase: J7337_005755.
3) L-Glutamate 5-semialdehyde <=> (S)-1-Pyrroline-5-carboxylate. L-Glutamate 5-semialdehyde <=> (S)-1-Pyrroline-5-carboxylate + H2O (R03314). Non-enzymatic.
4) (S)-1-Pyrroline-5-carboxylate <=> L-Proline. L-Proline + NADP+ <=> (S)-1-Pyrroline-5-carboxylate + NADPH + H+ (R01251, EC 1.5.1.2). Catalysed by pyrroline-5-carboxylate reductase: P5CR (J7337_002438), J7337_011347, J7337_013313.

Acylglycerol degradation (module M00098, complete in this genome):
1) Triacylglycerol <=> 1,2-Diacyl-sn-glycerol. Triacylglycerol + H2O <=> 1,2-Diacyl-sn-glycerol + Fatty acid (R02250, EC 3.1.1.3). Catalysed by triacylglycerol lipase: J7337_005656; TAG lipase / steryl ester hydrolase / phospholipase A2 / LPA acyltransferase: J7337_003259; TAG lipase / lysophosphatidylethanolamine acyltransferase: J7337_001021; lipase ATG15: ATG15 (J7337_005204).
2) 1,2-Diacyl-sn-glycerol <=> 1-Acylglycerol. 1,2-Diacyl-sn-glycerol + H2O <=> 1-Acylglycerol + Fatty acid (R02687, EC 3.1.1.3). Catalysed by triacylglycerol lipase: J7337_005656; TAG lipase / steryl ester hydrolase / phospholipase A2 / LPA acyltransferase: J7337_003259; TAG lipase / lysophosphatidylethanolamine acyltransferase: J7337_001021; lipase ATG15: ATG15.
3) 1-Acylglycerol <=> Glycerol. 1-Acylglycerol + H2O <=> Glycerol + Fatty acid (R01351, EC 3.1.1.23). Catalysed by acylglycerol lipase: J7337_010627; acylglycerol lipase: J7337_002557.

UDP-Glc biosynthesis, Glc => UDP-Glc (module M00549, complete in this genome):
1) alpha-D-Glucose <=> alpha-D-Glucose 6-phosphate. Reaction R01786 (J7337_001039, J7337_002008, J7337_008250, J7337_008411, J7337_013159), as in step 1 of module M00001.
2) alpha-D-Glucose 6-phosphate <=> D-Glucose 1-phosphate. D-Glucose 1-phosphate <=> alpha-D-Glucose 6-phosphate (R00959, EC 5.4.2.2). Catalysed by phosphoglucomutase: J7337_001150.
3) D-Glucose 1-phosphate <=> UDP-glucose. UTP + D-Glucose 1-phosphate <=> Diphosphate + UDP-glucose (R00289, EC 2.7.7.9). Catalysed by UTP--glucose-1-phosphate uridylyltransferase: FYU1 (J7337_001018).

Pectin degradation (module M00081, complete in this genome):
1) Pectin <=> Pectate. Pectin + n H2O <=> n Methanol + Pectate (R02362, EC 3.1.1.11). Catalysed by pectinesterase: J7337_013386.
2) Pectate <=> Digalacturonate. Pectate + H2O <=> Digalacturonate + Pectate (R02360, EC 3.2.1.15). Catalysed by polygalacturonase: PG1 (J7337_010187), J7337_011175, J7337_012889.
3) Digalacturonate <=> D-Galacturonate. Digalacturonate + H2O <=> 2 D-Galacturonate (R07413, EC 3.2.1.67). Catalysed by galacturan 1,4-alpha-galacturonidase: J7337_003249, J7337_004953, J7337_007689.

Phosphatidylcholine (PC) biosynthesis, PE => PC (module M00091, complete in this genome):
1) Phosphatidylethanolamine <=> Phosphatidyl-N-methylethanolamine. S-Adenosyl-L-methionine + Phosphatidylethanolamine <=> S-Adenosyl-L-homocysteine + Phosphatidyl-N-methylethanolamine (R02056, EC 2.1.1.17). Catalysed by phosphatidylethanolamine/phosphatidyl-N-methylethanolamine N-methyltransferase: J7337_008402; phosphatidylethanolamine N-methyltransferase: CHO2 (J7337_004726).
2) Phosphatidyl-N-methylethanolamine <=> Phosphatidyl-N-dimethylethanolamine. S-Adenosyl-L-methionine + Phosphatidyl-N-methylethanolamine <=> S-Adenosyl-L-homocysteine + Phosphatidyl-N-dimethylethanolamine (R03424, EC 2.1.1.71). Catalysed by phosphatidylethanolamine/phosphatidyl-N-methylethanolamine N-methyltransferase: J7337_008402.
3) Phosphatidyl-N-dimethylethanolamine <=> Phosphatidylcholine. S-Adenosyl-L-methionine + Phosphatidyl-N-dimethylethanolamine <=> S-Adenosyl-L-homocysteine + Phosphatidylcholine (R01320, EC 2.1.1.71). Catalysed by phosphatidylethanolamine/phosphatidyl-N-methylethanolamine N-methyltransferase: J7337_008402.

Phosphatidylethanolamine (PE) biosynthesis, ethanolamine => PE (module M00092, complete in this genome):
1) Ethanolamine <=> Ethanolamine phosphate. ATP + Ethanolamine <=> ADP + Ethanolamine phosphate (R01468, EC 2.7.1.82). Catalysed by ethanolamine kinase: J7337_000586, J7337_003281.
2) Ethanolamine phosphate <=> CDP-ethanolamine. CTP + Ethanolamine phosphate <=> Diphosphate + CDP-ethanolamine (R02038, EC 2.7.7.14). Catalysed by ethanolamine-phosphate cytidylyltransferase: J7337_012022.
3) CDP-ethanolamine <=> Phosphatidylethanolamine. CDP-ethanolamine + 1,2-Diacyl-sn-glycerol <=> CMP + Phosphatidylethanolamine (R02057, EC 2.7.8.1). Catalysed by ethanolaminephosphotransferase: J7337_003965, J7337_008307.

Phosphatidylethanolamine (PE) biosynthesis, PA => PS => PE (module M00093, complete in this genome):
1) Phosphatidate <=> CDP-diacylglycerol. CTP + Phosphatidate <=> Diphosphate + CDP-diacylglycerol (R01799, EC 2.7.7.41). Catalysed by phosphatidate cytidylyltransferase: J7337_011704.
2) CDP-diacylglycerol <=> Phosphatidylserine. CDP-diacylglycerol + L-Serine <=> CMP + Phosphatidylserine (R01800, EC 2.7.8.8). Catalysed by CDP-diacylglycerol---serine O-phosphatidyltransferase: PPS1 (J7337_007082).
3) Phosphatidylserine <=> Phosphatidylethanolamine. Phosphatidylserine <=> Phosphatidylethanolamine + CO2 (R02055, EC 4.1.1.65). Catalysed by phosphatidylserine decarboxylase: J7337_005644, J7337_010545, J7337_010608, J7337_012949.

Arginine biosynthesis, ornithine => arginine (module M00844, complete in this genome):
1) Carbamoyl phosphate + L-Ornithine <=> L-Citrulline. Carbamoyl phosphate + L-Ornithine <=> Orthophosphate + L-Citrulline (R01398, EC 2.1.3.3). Catalysed by ornithine carbamoyltransferase: J7337_006983.
2) L-Citrulline + L-Aspartate <=> N-(L-Arginino)succinate. ATP + L-Citrulline + L-Aspartate <=> AMP + Diphosphate + N-(L-Arginino)succinate (R01954, EC 6.3.4.5). Catalysed by argininosuccinate synthase: J7337_006767, J7337_011901.
3) N-(L-Arginino)succinate <=> L-Arginine + Fumarate. N-(L-Arginino)succinate <=> Fumarate + L-Arginine (R01086, EC 4.3.2.1). Catalysed by argininosuccinate lyase: J7337_002731, J7337_004113.

Glycogen biosynthesis, glucose-1P => glycogen/starch (module M00854, complete in this genome):
1) D-Glucose 1-phosphate <=> UDP-glucose. Reaction R00289 (FYU1), as in step 3 of module M00549.
2) UDP-glucose <=> Amylose. UDP-glucose + Amylose <=> UDP + Amylose (R00292, EC 2.4.1.11). Catalysed by glycogen synthase: GSY1 (J7337_002586); glycogenin: J7337_010625.
3) From the substrate of step 1: D-Glucose 1-phosphate <=> ADP-glucose. Reaction R00948. No gene is listed for this step.
4) ADP-glucose <=> Amylose. Reaction R02421. No gene is listed for this step.
5) Amylose <=> Starch (R02110, EC 2.4.1.18). Catalysed by 1,4-alpha-glucan branching enzyme: J7337_011781.

Ergothioneine biosynthesis, fungi, histidine => ergothioneine (module M01061, complete in this genome):
1) L-Histidine <=> Hercynine. L-Histidine + 3 S-Adenosyl-L-methionine + H+ <=> Hercynine + 3 S-Adenosyl-L-homocysteine (R01169, EC 2.1.1.44). Catalysed by L-histidine Nalpha-methyltransferase / hercynylcysteine S-oxide synthase: EGT1 (J7337_009501).
2) Hercynine <=> S-(Hercyn-2-yl)-L-cysteine S-oxide. Hercynine + L-Cysteine + Oxygen <=> S-(Hercyn-2-yl)-L-cysteine S-oxide + H2O (R11014, EC 1.21.3.10). Catalysed by L-histidine Nalpha-methyltransferase / hercynylcysteine S-oxide synthase: EGT1.
3) S-(Hercyn-2-yl)-L-cysteine S-oxide <=> Ergothioneine. S-(Hercyn-2-yl)-L-cysteine S-oxide + Reduced acceptor <=> Ergothioneine + Pyruvate + Ammonia + Acceptor (R11023, EC 4.4.1.36). Catalysed by hercynylcysteine S-oxide lyase: J7337_005316.

GDP-Man biosynthesis, Man => GDP-Man (module M01015, complete in this genome):
1) D-Mannose <=> D-Mannose 6-phosphate. ATP + D-Mannose <=> ADP + D-Mannose 6-phosphate (R01326, EC 2.7.1.1). Catalysed by hexokinase: J7337_001039, J7337_002008, J7337_008250, J7337_008411, J7337_013159.
2) D-Mannose 6-phosphate <=> D-Mannose 1-phosphate (R01818, EC 5.4.2.8). Catalysed by phosphomannomutase: PMM1 (J7337_002892), J7337_013587.
3) D-Mannose 1-phosphate <=> GDP-mannose. GTP + D-Mannose 1-phosphate <=> Diphosphate + GDP-mannose (R00885, EC 2.7.7.13). Catalysed by mannose-1-phosphate guanylyltransferase: J7337_004270, MPG1 (J7337_008249).

Polyamine biosynthesis, arginine => ornithine => putrescine (module M00134, complete in this genome):
1) L-Arginine <=> L-Ornithine. L-Arginine + H2O <=> L-Ornithine + Urea (R00551, EC 3.5.3.1). Catalysed by arginase: J7337_000350, AGA1 (J7337_010077), J7337_011928.
2) L-Ornithine <=> Putrescine. L-Ornithine <=> Putrescine + CO2 (R00670, EC 4.1.1.17). Catalysed by ornithine decarboxylase: SPE1 (J7337_006575), J7337_011189.

Glutathione biosynthesis, glutamate => glutathione (module M00118, complete in this genome):
1) L-Glutamate <=> gamma-L-Glutamyl-L-cysteine. ATP + L-Glutamate + L-Cysteine <=> ADP + Orthophosphate + gamma-L-Glutamyl-L-cysteine (R00894, EC 6.3.2.2). Catalysed by glutamate---cysteine ligase catalytic subunit: GCS1_1 (J7337_005703); glutamate---cysteine ligase regulatory subunit: J7337_005673.
2) gamma-L-Glutamyl-L-cysteine <=> Glutathione. ATP + gamma-L-Glutamyl-L-cysteine + Glycine <=> ADP + Orthophosphate + Glutathione (R00497, EC 6.3.2.3). Catalysed by glutathione synthase: J7337_002451.

Sphingosine degradation (module M00100, complete in this genome):
1) Sphingosine <=> Sphingosine 1-phosphate. Sphingosine + ATP <=> Sphingosine 1-phosphate + ADP (R01926, EC 2.7.1.91). Catalysed by sphingosine kinase: J7337_005472.
2) Sphingosine 1-phosphate <=> Ethanolamine phosphate. Sphingosine 1-phosphate <=> Ethanolamine phosphate + Hexadecenal (R06516, EC 4.1.2.27). Catalysed by sphinganine-1-phosphate aldolase: J7337_011883.

Glycogen degradation, glycogen => glucose-6P (module M00855, complete in this genome):
1) Starch <=> D-Glucose 1-phosphate. Starch + Orthophosphate <=> Amylose + D-Glucose 1-phosphate (R02111, EC 2.4.1.1). Catalysed by glycogen phosphorylase: GPH1 (J7337_004171); glycogen debranching enzyme: J7337_004477.
2) D-Glucose 1-phosphate <=> D-Glucose 6-phosphate (R08639, EC 5.4.2.2). Catalysed by phosphoglucomutase: J7337_001150.

Lipoic acid biosynthesis, eukaryotes, octanoyl-ACP => dihydrolipoyl-H (module M00882, complete in this genome):
1) Octanoyl-[acp] <=> [Glycine cleavage system H]-N6-octanoyl-L-lysine. Octanoyl-[acp] + Glycine cleavage system H <=> [Glycine cleavage system H]-N6-octanoyl-L-lysine + Acyl-carrier protein (R12428, EC 2.3.1.181). Catalysed by lipoyl(octanoyl) transferase 2: J7337_008321.
2) [Glycine cleavage system H]-N6-octanoyl-L-lysine <=> Dihydrolipoylprotein. [Glycine cleavage system H]-N6-octanoyl-L-lysine + [Fe-S] cluster scaffold protein carrying a [4Fe-4S]2+ cluster + 2 S-Adenosyl-L-methionine + 2 Reduced [2Fe-2S] ferredoxin + 8 H+ <=> Dihydrolipoylprotein + [Fe-S] cluster scaffold protein + 2 Hydrogen sulfide + 4 Fe2+ + 2 L-Methionine + 2 5'-Deoxyadenosine + 2 Oxidized [2Fe-2S] ferredoxin (R12424, EC 2.8.1.8). Catalysed by lipoyl synthase: J7337_004001.

Ferricrocin biosynthesis, ornithine => ferricrocin (module M01070, complete in this genome):
1) L-Ornithine <=> N5-Hydroxy-L-ornithine. L-Ornithine + NADPH + H+ + Oxygen <=> N5-Hydroxy-L-ornithine + NADP+ + H2O (R10789, EC 1.14.13.195, 1.14.13.196). Catalysed by L-ornithine N5-monooxygenase: SID1 (J7337_004297).
2) N5-Hydroxy-L-ornithine <=> N5-Acetyl-N5-hydroxy-L-ornithine. N5-Hydroxy-L-ornithine + Acetyl-CoA <=> N5-Acetyl-N5-hydroxy-L-ornithine + CoA (R13749, EC 2.3.1.-). Catalysed by N5-hydroxyornithine acetyltransferase: J7337_006067.
3) N5-Acetyl-N5-hydroxy-L-ornithine <=> Ferricrocin. 3 N5-Acetyl-N5-hydroxy-L-ornithine + 2 Glycine + L-Serine <=> Ferricrocin (R13750). Catalysed by ferricrocin synthase: NPS2 (J7337_004298), J7337_007834.

UDP-GlcA/GalA biosynthesis, UDP-Glc => UDP-GlcA => UDP-GalA (module M00999, complete in this genome):
1) UDP-glucose <=> UDP-glucuronate. UDP-glucose + H2O + 2 NAD+ <=> UDP-glucuronate + 2 NADH + 2 H+ (R00286, EC 1.1.1.22). Catalysed by UDPglucose 6-dehydrogenase: J7337_011698.
2) UDP-glucuronate <=> UDP-D-galacturonate (R01385, EC 5.1.3.6). Catalysed by UDP-glucuronate 4-epimerase: J7337_007390.

Fatty acid elongation in mitochondria (module M00085, partly present):
1) Acyl-CoA + Acetyl-CoA => 3-Oxoacyl-CoA. Reaction R00391. No gene is listed for this step.
2) 3-Oxoacyl-CoA => (3S)-3-Hydroxyacyl-CoA. (3S)-3-Hydroxyacyl-CoA + NAD+ <=> 3-Oxoacyl-CoA + NADH + H+ (R01778, EC 1.1.1.35). Catalysed by 3-hydroxyacyl-CoA dehydrogenase: J7337_010559.
3) (3S)-3-Hydroxyacyl-CoA => trans-2,3-Dehydroacyl-CoA. (3S)-3-Hydroxyacyl-CoA <=> trans-2,3-Dehydroacyl-CoA + H2O (R02685, EC 4.2.1.17). Catalysed by enoyl-CoA hydratase: J7337_002472, J7337_003171, J7337_007463, J7337_012822.
4) trans-2,3-Dehydroacyl-CoA => Acyl-CoA. Acyl-CoA + NADP+ <=> trans-2,3-Dehydroacyl-CoA + NADPH + H+ (R07162, EC 1.3.1.38). Catalysed by mitochondrial enoyl-[acyl-carrier protein] reductase / trans-2-enoyl-CoA reductase: J7337_000096, J7337_008537.
5) From the substrate of step 1: Butanoyl-CoA + Acetyl-CoA <=> 3-Oxohexanoyl-CoA. Reaction R01177 (ERG10, J7337_004702, J7337_004058, J7337_006233, J7337_008172, J7337_010935, J7337_011283, J7337_011709), as in step 24 of module M00087.
6) 3-Oxohexanoyl-CoA <=> (S)-Hydroxyhexanoyl-CoA. Reaction R04748 (J7337_010559), as in step 23 of module M00087.
7) (S)-Hydroxyhexanoyl-CoA <=> trans-Hex-2-enoyl-CoA. Reaction R04749 (J7337_002472, J7337_003171, J7337_007463, J7337_012822), as in step 22 of module M00087.
8) trans-Hex-2-enoyl-CoA <=> Hexanoyl-CoA. trans-Hex-2-enoyl-CoA + NADPH + H+ <=> Hexanoyl-CoA + NADP+ (R06985, EC 1.3.1.38). Catalysed by mitochondrial enoyl-[acyl-carrier protein] reductase / trans-2-enoyl-CoA reductase: J7337_000096, J7337_008537.
9) Hexanoyl-CoA + Acetyl-CoA <=> 3-Oxooctanoyl-CoA. Reaction R04747 (J7337_004058, J7337_006233, J7337_008172, J7337_010935, J7337_011283, J7337_011709), as in step 20 of module M00087.
10) 3-Oxooctanoyl-CoA <=> (S)-3-Hydroxyoctanoyl-CoA. Reaction R04745 (J7337_010559), as in step 19 of module M00087.
11) (S)-3-Hydroxyoctanoyl-CoA <=> trans-Oct-2-enoyl-CoA. Reaction R04746 (J7337_002472, J7337_003171, J7337_007463, J7337_012822), as in step 18 of module M00087.
12) trans-Oct-2-enoyl-CoA <=> Octanoyl-CoA. Octanoyl-CoA + NADP+ <=> trans-Oct-2-enoyl-CoA + NADPH + H+ (R03776, EC 1.3.1.38). Catalysed by mitochondrial enoyl-[acyl-carrier protein] reductase / trans-2-enoyl-CoA reductase: J7337_000096, J7337_008537.
13) Octanoyl-CoA + Acetyl-CoA <=> 3-Oxodecanoyl-CoA. Reaction R03778 (J7337_004058, J7337_006233, J7337_008172, J7337_010935, J7337_011283, J7337_011709), as in step 16 of module M00087.
14) 3-Oxodecanoyl-CoA <=> (S)-Hydroxydecanoyl-CoA. Reaction R04743 (J7337_010559), as in step 15 of module M00087.
15) (S)-Hydroxydecanoyl-CoA <=> trans-Dec-2-enoyl-CoA. Reaction R04744 (J7337_002472, J7337_003171, J7337_007463, J7337_012822), as in step 14 of module M00087.
16) trans-Dec-2-enoyl-CoA <=> Decanoyl-CoA. Decanoyl-CoA + NADP+ <=> trans-Dec-2-enoyl-CoA + NADPH + H+ (R04753, EC 1.3.1.38). Catalysed by mitochondrial enoyl-[acyl-carrier protein] reductase / trans-2-enoyl-CoA reductase: J7337_000096, J7337_008537.
17) Decanoyl-CoA + Acetyl-CoA <=> 3-Oxododecanoyl-CoA. Reaction R04742 (J7337_004058, J7337_006233, J7337_008172, J7337_010935, J7337_011283, J7337_011709), as in step 12 of module M00087.
18) 3-Oxododecanoyl-CoA <=> (S)-3-Hydroxydodecanoyl-CoA. Reaction R04741 (J7337_010559), as in step 11 of module M00087.
19) (S)-3-Hydroxydodecanoyl-CoA <=> 2-trans-Dodecenoyl-CoA. Reaction R04170 (J7337_002472, J7337_003171, J7337_007463, J7337_012822), as in step 10 of module M00087.
20) 2-trans-Dodecenoyl-CoA <=> Lauroyl-CoA. Lauroyl-CoA + NADP+ <=> 2-trans-Dodecenoyl-CoA + NADPH + H+ (R03856, EC 1.3.1.38). Catalysed by mitochondrial enoyl-[acyl-carrier protein] reductase / trans-2-enoyl-CoA reductase: J7337_000096, J7337_008537.
21) Lauroyl-CoA + Acetyl-CoA <=> 3-Oxotetradecanoyl-CoA. Reaction R03858 (J7337_004058, J7337_006233, J7337_008172, J7337_010935, J7337_011283, J7337_011709), as in step 8 of module M00087.
22) 3-Oxotetradecanoyl-CoA <=> (S)-3-Hydroxytetradecanoyl-CoA. Reaction R04739 (J7337_010559), as in step 7 of module M00087.
23) (S)-3-Hydroxytetradecanoyl-CoA <=> trans-Tetradec-2-enoyl-CoA. Reaction R04740 (J7337_002472, J7337_003171, J7337_007463, J7337_012822), as in step 6 of module M00087.
24) trans-Tetradec-2-enoyl-CoA <=> Tetradecanoyl-CoA. Tetradecanoyl-CoA + NADP+ <=> trans-Tetradec-2-enoyl-CoA + NADPH + H+ (R03989, EC 1.3.1.38). Catalysed by mitochondrial enoyl-[acyl-carrier protein] reductase / trans-2-enoyl-CoA reductase: J7337_000096, J7337_008537.
25) Tetradecanoyl-CoA + Acetyl-CoA <=> 3-Oxopalmitoyl-CoA. Reaction R03991 (J7337_004058, J7337_006233, J7337_008172, J7337_010935, J7337_011283, J7337_011709), as in step 4 of module M00087.
26) 3-Oxopalmitoyl-CoA <=> (S)-3-Hydroxyhexadecanoyl-CoA. Reaction R04737 (J7337_010559), as in step 3 of module M00087.
27) (S)-3-Hydroxyhexadecanoyl-CoA <=> trans-Hexadec-2-enoyl-CoA. Reaction R04738 (J7337_002472, J7337_003171, J7337_007463, J7337_012822), as in step 2 of module M00087.
28) trans-Hexadec-2-enoyl-CoA <=> Palmitoyl-CoA. Palmitoyl-CoA + NADP+ <=> trans-Hexadec-2-enoyl-CoA + NADPH + H+ (R01278, EC 1.3.1.38). Catalysed by mitochondrial enoyl-[acyl-carrier protein] reductase / trans-2-enoyl-CoA reductase: J7337_000096, J7337_008537.

Cholesterol biosynthesis, FPP => cholesterol (module M00101, partly present):
1) trans,trans-Farnesyl diphosphate <=> Presqualene diphosphate. Reaction R00702 (ERG6_1), as in step 1 of module M00102.
2) Presqualene diphosphate <=> Squalene. Reaction R02872 (ERG6_1), as in step 2 of module M00102.
3) Squalene <=> (S)-2,3-Epoxysqualene. Reaction R02874 (J7337_004601), as in step 3 of module M00102.
4) (S)-2,3-Epoxysqualene <=> Lanosterol. Reaction R03199 (J7337_006616), as in step 4 of module M00102.
5) Lanosterol <=> 4,4-Dimethyl-5alpha-cholesta-8,14,24-trien-3beta-ol. Reaction R05640 (CYP51B, J7337_007737, CYP51A), as in step 5 of module M00102.
6) 4,4-Dimethyl-5alpha-cholesta-8,14,24-trien-3beta-ol <=> 14-Demethyllanosterol. Reaction R05639 (J7337_002256, J7337_005009), as in step 6 of module M00102.
7) 14-Demethyllanosterol <=> 4alpha-Methylzymosterol-4-carboxylate. Reaction R07509 (J7337_004344), as in step 7 of module M00102.
8) 4alpha-Methylzymosterol-4-carboxylate <=> 3-Keto-4-methylzymosterol. Reaction R07494 (J7337_000690, J7337_001718, J7337_007228), as in step 8 of module M00102.
9) 3-Keto-4-methylzymosterol <=> 4alpha-Methylzymosterol. Reaction R07495 (J7337_004046), as in step 9 of module M00102.
10) 4alpha-Methylzymosterol <=> 4alpha-Carboxy-5alpha-cholesta-8,24-dien-3beta-ol. Reaction R12403 (J7337_004344), as in step 10 of module M00102.
11) 4alpha-Carboxy-5alpha-cholesta-8,24-dien-3beta-ol <=> Zymosterone. Reaction R12404 (J7337_000690, J7337_001718, J7337_007228), as in step 11 of module M00102.
12) Zymosterone <=> Zymosterol. Reaction R12405 (J7337_004046), as in step 12 of module M00102.
13) Zymosterol <=> 5alpha-Cholest-8-en-3beta-ol. Reaction R07498. No gene is listed for this step.
14) 5alpha-Cholest-8-en-3beta-ol <=> Lathosterol. Lathosterol <=> 5alpha-Cholest-8-en-3beta-ol (R03353, EC 5.3.3.5). Catalysed by cholestenol Delta-isomerase: J7337_010028.
15) Lathosterol <=> 7-Dehydrocholesterol. Lathosterol + 2 Ferrocytochrome b5 + Oxygen + 2 H+ <=> 7-Dehydrocholesterol + 2 Ferricytochrome b5 + 2 H2O (R07215, EC 1.14.19.20). Catalysed by Delta7-sterol 5-desaturase: J7337_005220, J7337_009428.
16) 7-Dehydrocholesterol <=> Cholesterol. Cholesterol + NAD+ <=> 7-Dehydrocholesterol + NADH + H+ (R01451, EC 1.3.1.21). Catalysed by 7-dehydrocholesterol reductase: J7337_012307. Alternatively: Cholesterol + NADP+ <=> 7-Dehydrocholesterol + NADPH + H+ (R01456, EC 1.3.1.21). Catalysed by 7-dehydrocholesterol reductase: J7337_012307.

Reductive pentose phosphate cycle (Calvin cycle) (module M00165, partly present):
1) CO2 + D-Ribulose 1,5-bisphosphate <=> 3-Phospho-D-glycerate. Reaction R00024. No gene is listed for this step.
2) 3-Phospho-D-glycerate <=> 3-Phospho-D-glyceroyl phosphate. Reaction R01512 (PGK1), as in step 7 of module M00001.
3) 3-Phospho-D-glyceroyl phosphate <=> D-Glyceraldehyde 3-phosphate. Reaction R01061 (J7337_006959), as in step 6 of module M00001.
4) D-Glyceraldehyde 3-phosphate <=> Glycerone phosphate. Reaction R01015 (TPI1), as in step 5 of module M00001.
5) D-Glyceraldehyde 3-phosphate + Glycerone phosphate <=> D-Fructose 1,6-bisphosphate. Reaction R01068 (J7337_005468, J7337_010368, J7337_010547), as in step 4 of module M00001.
6) D-Fructose 1,6-bisphosphate <=> D-Fructose 6-phosphate. Reaction R00762 (J7337_003837), as in step 8 of module M00003.
7) D-Fructose 6-phosphate + D-Glyceraldehyde 3-phosphate <=> D-Erythrose 4-phosphate + D-Xylulose 5-phosphate. Reaction R01067 (J7337_005695), as in step 8 of module M00004.
8) D-Erythrose 4-phosphate + Glycerone phosphate <=> Sedoheptulose 1,7-bisphosphate. Sedoheptulose 1,7-bisphosphate <=> Glycerone phosphate + D-Erythrose 4-phosphate (R01829, EC 4.1.2.13). Catalysed by fructose-bisphosphate aldolase, class II: J7337_005468, J7337_010368, J7337_010547.
9) From the product of step 7: D-Erythrose 4-phosphate + D-Fructose 6-phosphate <=> Sedoheptulose 7-phosphate + D-Glyceraldehyde 3-phosphate. Reaction R08575 (J7337_007377, J7337_008292, J7337_012657, J7337_012989), as in step 7 of module M00004.
10) From the product of step 8: Sedoheptulose 1,7-bisphosphate <=> Sedoheptulose 7-phosphate. Sedoheptulose 1,7-bisphosphate + H2O <=> Sedoheptulose 7-phosphate + Orthophosphate (R01845, EC 3.1.3.37). Catalysed by sedoheptulose-bisphosphatase: J7337_013407.
